# Microbial metabolism in diverse environments - Streptomyces sp. ICC1
KEGG pathway stii01120
Organism: Streptomyces sp. ICC1 (Prokaryotes > Bacteria > Actinomycetota > Streptomyces)
Projected from a reference pathway through KEGG orthologs, so not all of it need apply to this organism.
Only part of this genome's gene assignments is listed here.
Class: Pathway map

Pentose phosphate pathway, non-oxidative phase, fructose-6P => ribose-5P (module M00007, complete in this genome):
1) D-Fructose 6-phosphate + D-Glyceraldehyde 3-phosphate <=> D-Erythrose 4-phosphate + D-Xylulose 5-phosphate (R01067, EC 2.2.1.1). Catalysed by transketolase: DRB96_21960.
2) D-Erythrose 4-phosphate + D-Fructose 6-phosphate <=> Sedoheptulose 7-phosphate + D-Glyceraldehyde 3-phosphate. Sedoheptulose 7-phosphate + D-Glyceraldehyde 3-phosphate <=> D-Erythrose 4-phosphate + D-Fructose 6-phosphate (R08575, EC 2.2.1.2). Catalysed by transaldolase: tal (DRB96_20385), tal (DRB96_23040).
3) Sedoheptulose 7-phosphate + D-Glyceraldehyde 3-phosphate <=> D-Ribose 5-phosphate + D-Xylulose 5-phosphate (R01641, EC 2.2.1.1). Catalysed by transketolase: DRB96_21960.
4) D-Xylulose 5-phosphate <=> D-Ribulose 5-phosphate. D-Ribulose 5-phosphate <=> D-Xylulose 5-phosphate (R01529, EC 5.1.3.1). Catalysed by ribulose-phosphate 3-epimerase: rpe (DRB96_37735).
5) D-Ribulose 5-phosphate <=> D-Ribose 5-phosphate. Reaction R01056.

Dissimilatory nitrate reduction, nitrate => ammonia (module M00530, complete in this genome):
1) Nitrate <=> Nitrite. Nitrite + Acceptor + H2O <=> Nitrate + Reduced acceptor (R00798, EC 1.7.99.-). Catalysed by nitrate reductase / nitrite oxidoreductase, beta subunit: narH (DRB96_22300); nitrate reductase gamma subunit: narI (DRB96_22310). Alternatively: Nitrate + Hydroquinone <=> Nitrite + Quinone + H2O (R09497, EC 1.7.5.1). Catalysed by nitrate reductase / nitrite oxidoreductase, beta subunit: narH; nitrate reductase gamma subunit: narI.
2) Nitrite <=> Ammonia. Ammonia + 3 NAD+ + 2 H2O <=> Nitrite + 3 NADH + 3 H+ (R00787, EC 1.7.1.15). Catalysed by nitrite reductase (NADH) small subunit: nirD (DRB96_25490).

Assimilatory sulfate reduction, sulfate => H2S (module M00176, complete in this genome):
1) Sulfate <=> Adenylyl sulfate. ATP + Sulfate <=> Diphosphate + Adenylyl sulfate (R00529, EC 2.7.7.4). Catalysed by sulfate adenylyltransferase subunit 2: DRB96_11655.
2) Adenylyl sulfate <=> 3'-Phosphoadenylyl sulfate. ATP + Adenylyl sulfate <=> ADP + 3'-Phosphoadenylyl sulfate (R00509, EC 2.7.1.25). Catalysed by adenylylsulfate kinase: cysC (DRB96_11650).
3) 3'-Phosphoadenylyl sulfate <=> Sulfite. Reaction R02021.
4) Sulfite <=> Hydrogen sulfide. Reaction R00858 or R00859.

Reductive pentose phosphate cycle (Calvin cycle) (module M00165, partly present):
1) CO2 + D-Ribulose 1,5-bisphosphate <=> 3-Phospho-D-glycerate. Reaction R00024.
2) 3-Phospho-D-glycerate <=> 3-Phospho-D-glyceroyl phosphate. ATP + 3-Phospho-D-glycerate <=> ADP + 3-Phospho-D-glyceroyl phosphate (R01512, EC 2.7.2.3). Catalysed by phosphoglycerate kinase: pgk (DRB96_20425).
3) 3-Phospho-D-glyceroyl phosphate <=> D-Glyceraldehyde 3-phosphate. Reaction R01061 or R01063.
4) D-Glyceraldehyde 3-phosphate <=> Glycerone phosphate. Reaction R01015.
5) D-Glyceraldehyde 3-phosphate + Glycerone phosphate <=> D-Fructose 1,6-bisphosphate. D-Fructose 1,6-bisphosphate <=> Glycerone phosphate + D-Glyceraldehyde 3-phosphate (R01068, EC 4.1.2.13). Catalysed by fructose-bisphosphate aldolase, class II: DRB96_09075.
6) D-Fructose 1,6-bisphosphate <=> D-Fructose 6-phosphate. D-Fructose 1,6-bisphosphate + H2O <=> D-Fructose 6-phosphate + Orthophosphate (R00762, EC 3.1.3.11). Catalysed by fructose-1,6-bisphosphatase II: glpX (DRB96_04215).
7) D-Fructose 6-phosphate + D-Glyceraldehyde 3-phosphate <=> D-Erythrose 4-phosphate + D-Xylulose 5-phosphate. Reaction R01067 (DRB96_21960), as in step 1 of module M00007.
8) D-Erythrose 4-phosphate + Glycerone phosphate <=> Sedoheptulose 1,7-bisphosphate. Sedoheptulose 1,7-bisphosphate <=> Glycerone phosphate + D-Erythrose 4-phosphate (R01829, EC 4.1.2.13). Catalysed by fructose-bisphosphate aldolase, class II: DRB96_09075.
9) From the product of step 7: D-Erythrose 4-phosphate + D-Fructose 6-phosphate <=> Sedoheptulose 7-phosphate + D-Glyceraldehyde 3-phosphate. Reaction R08575 (tal), as in step 2 of module M00007.
10) From the product of step 8: Sedoheptulose 1,7-bisphosphate <=> Sedoheptulose 7-phosphate. Reaction R01845.
11) Sedoheptulose 7-phosphate + D-Glyceraldehyde 3-phosphate <=> D-Ribose 5-phosphate + D-Xylulose 5-phosphate. Reaction R01641 (DRB96_21960), as in step 3 of module M00007.
12) D-Ribose 5-phosphate <=> D-Ribulose 5-phosphate. Reaction R01056.
13) From the product of step 11: D-Xylulose 5-phosphate <=> D-Ribulose 5-phosphate. Reaction R01529 (rpe), as in step 4 of module M00007.
14) D-Ribulose 5-phosphate <=> D-Ribulose 1,5-bisphosphate. Reaction R01523.

Pentose phosphate pathway (Pentose phosphate cycle) (module M00004, partly present):
1) beta-D-Glucose 6-phosphate <=> D-Glucono-1,5-lactone 6-phosphate. beta-D-Glucose 6-phosphate + NADP+ <=> D-Glucono-1,5-lactone 6-phosphate + NADPH + H+ (R02736, EC 1.1.1.363, 1.1.1.49). Catalysed by glucose-6-phosphate 1-dehydrogenase: DRB96_20390. Alternatively: beta-D-Glucose 6-phosphate + NAD+ <=> D-Glucono-1,5-lactone 6-phosphate + NADH + H+ (R10907, EC 1.1.1.363). Catalysed by glucose-6-phosphate 1-dehydrogenase: DRB96_20390.
2) D-Glucono-1,5-lactone 6-phosphate <=> 6-Phospho-D-gluconate. D-Glucono-1,5-lactone 6-phosphate + H2O <=> 6-Phospho-D-gluconate (R02035, EC 3.1.1.31). Catalysed by 6-phosphogluconolactonase: pgl (DRB96_20400).
3) 6-Phospho-D-gluconate <=> D-Ribulose 5-phosphate. Reaction R01528 or R10221.
4) D-Ribulose 5-phosphate <=> D-Xylulose 5-phosphate. Reaction R01529 (rpe), as in step 4 of module M00007.
5) From the product of step 3: D-Ribulose 5-phosphate <=> D-Ribose 5-phosphate. Reaction R01056.
6) D-Ribose 5-phosphate + D-Xylulose 5-phosphate <=> Sedoheptulose 7-phosphate + D-Glyceraldehyde 3-phosphate. Reaction R01641 (DRB96_21960), as in step 3 of module M00007.
7) Sedoheptulose 7-phosphate + D-Glyceraldehyde 3-phosphate <=> D-Erythrose 4-phosphate + D-Fructose 6-phosphate. Reaction R08575 (tal), as in step 2 of module M00007.
8) D-Erythrose 4-phosphate + D-Xylulose 5-phosphate <=> D-Fructose 6-phosphate + D-Glyceraldehyde 3-phosphate. Reaction R01067 (DRB96_21960), as in step 1 of module M00007.
9) D-Fructose 6-phosphate <=> alpha-D-Glucose 6-phosphate. Reaction R13199.
10) alpha-D-Glucose 6-phosphate <=> beta-D-Glucose 6-phosphate. Reaction R02739.

Further reactions:
  (S)-Methylmalonyl-CoA <=> (R)-Methylmalonyl-CoA. (R)-Methylmalonyl-CoA <=> (S)-Methylmalonyl-CoA (R02765, EC 5.1.99.1). Catalysed by methylmalonyl-CoA/ethylmalonyl-CoA epimerase: mce (DRB96_22190).
  (R)-Methylmalonyl-CoA <=> Succinyl-CoA (R00833, EC 5.4.99.2). Catalysed by methylmalonyl-CoA mutase: DRB96_04910.
  Succinate <=> Fumarate. Quinone + Succinate <=> Hydroquinone + Fumarate (R02164, EC 1.3.5.1). Catalysed by succinate dehydrogenase iron-sulfur subunit: DRB96_02205.
  Fumarate <=> (S)-Malate. (S)-Malate <=> Fumarate + H2O (R01082, EC 4.2.1.2). Catalysed by fumarate hydratase, class II: aspA (DRB96_04180).
  Acetoacetyl-CoA <=> Acetyl-CoA. 2 Acetyl-CoA <=> CoA + Acetoacetyl-CoA (R00238, EC 2.3.1.16, 2.3.1.9). Catalysed by acetyl-CoA C-acetyltransferase: DRB96_22195; acetyl-CoA acyltransferase: DRB96_40615.
  2-Oxoglutarate <=> Isocitrate. Isocitrate + NADP+ <=> 2-Oxoglutarate + CO2 + NADPH + H+ (R00267, EC 1.1.1.42). Catalysed by isocitrate dehydrogenase: DRB96_35050.
  Isocitrate <=> cis-Aconitate. Isocitrate <=> cis-Aconitate + H2O (R01900, EC 4.2.1.3). Catalysed by aconitate hydratase A / 2-methylisocitrate dehydratase: acnA (DRB96_05865).
  cis-Aconitate <=> Citrate. Citrate <=> cis-Aconitate + H2O (R01325, EC 4.2.1.3). Catalysed by aconitate hydratase A / 2-methylisocitrate dehydratase: acnA.
  (2S)-Ethylmalonyl-CoA <=> (2R)-Ethylmalonyl-CoA (R09979, EC 5.1.99.1). Catalysed by methylmalonyl-CoA/ethylmalonyl-CoA epimerase: mce.
  Oxaloacetate + Acetyl-CoA <=> Citrate. Citrate + CoA <=> Acetyl-CoA + H2O + Oxaloacetate (R00351, EC 2.3.3.1). Catalysed by citrate synthase: DRB96_37765.
  Isocitrate <=> Oxalosuccinate. Isocitrate + NADP+ <=> Oxalosuccinate + NADPH + H+ (R01899, EC 1.1.1.42). Catalysed by isocitrate dehydrogenase: DRB96_35050.
  Oxalosuccinate <=> 2-Oxoglutarate. Oxalosuccinate <=> 2-Oxoglutarate + CO2 (R00268, EC 1.1.1.42). Catalysed by isocitrate dehydrogenase: DRB96_35050.
  2-Oxoglutarate <=> L-Glutamate. L-Glutamate + NADP+ + H2O <=> 2-Oxoglutarate + Ammonia + NADPH + H+ (R00248, EC 1.4.1.13, 1.4.1.4). Catalysed by glutamate dehydrogenase (NADP+): DRB96_38405; glutamate synthase (NADPH) small chain: gltD (DRB96_33490).
  5-Aminopentanoate <=> 5-Oxopentanoate. 5-Aminopentanoate + 2-Oxoglutarate <=> 5-Oxopentanoate + L-Glutamate (R02274, EC 2.6.1.48). Catalysed by 4-aminobutyrate aminotransferase / (S)-3-amino-2-methylpropionate transaminase / 5-aminovalerate transaminase: gabT (DRB96_17775).
  5-Oxopentanoate <=> Glutarate. 5-Oxopentanoate + NAD+ + H2O <=> Glutarate + NADH + H+ (R02401, EC 1.2.1.20). Catalysed by succinate-semialdehyde dehydrogenase / glutarate-semialdehyde dehydrogenase: gabD2 (DRB96_24150).
  Glycine <=> L-Serine. 5,10-Methylenetetrahydrofolate + Glycine + H2O <=> Tetrahydrofolate + L-Serine (R00945, EC 2.1.2.1). Catalysed by glycine hydroxymethyltransferase: DRB96_35685.
  Phenylacetic acid <=> Phenylacetyl-CoA. ATP + Phenylacetic acid + CoA <=> AMP + Diphosphate + Phenylacetyl-CoA (R02539, EC 6.2.1.30). Catalysed by phenylacetate-CoA ligase: paaF (DRB96_08990).
  Phenylacetyl-CoA <=> 2-(1,2-Epoxy-1,2-dihydrophenyl)acetyl-CoA. Phenylacetyl-CoA + Oxygen + NADPH + H+ <=> 2-(1,2-Epoxy-1,2-dihydrophenyl)acetyl-CoA + H2O + NADP+ (R09838, EC 1.14.13.149). Catalysed by ring-1,2-phenylacetyl-CoA epoxidase subunit PaaC: paaI (DRB96_03380); ring-1,2-phenylacetyl-CoA epoxidase subunit PaaD: paaJ (DRB96_03375).
  2-(1,2-Epoxy-1,2-dihydrophenyl)acetyl-CoA <=> 2-Oxepin-2(3H)-ylideneacetyl-CoA (R09837, EC 5.3.3.18). Catalysed by 2-(1,2-epoxy-1,2-dihydrophenyl)acetyl-CoA isomerase: DRB96_13730.
  3-Oxo-5,6-dehydrosuberyl-CoA <=> 5-Carboxy-2-pentenoyl-CoA. 3-Oxo-5,6-dehydrosuberyl-CoA + CoA <=> 5-Carboxy-2-pentenoyl-CoA + Acetyl-CoA (R09839, EC 2.3.1.223). Catalysed by 2-(1,2-epoxy-1,2-dihydrophenyl)acetyl-CoA isomerase: DRB96_13730.
  3-Oxoadipyl-CoA <=> Succinyl-CoA. Succinyl-CoA + Acetyl-CoA <=> CoA + 3-Oxoadipyl-CoA (R00829, EC 2.3.1.16). Catalysed by acetyl-CoA acyltransferase: DRB96_40615.
  Acetate <=> Acetyl-CoA. ATP + Acetate + CoA <=> AMP + Diphosphate + Acetyl-CoA (R00235, EC 6.2.1.1). Catalysed by acetyl-CoA synthetase: DRB96_08550.
  5,10-Methylenetetrahydrofolate <=> 5-Methyltetrahydrofolate. 5-Methyltetrahydrofolate + NAD+ <=> 5,10-Methylenetetrahydrofolate + NADH + H+ (R07168, EC 1.5.1.54). Catalysed by methylenetetrahydrofolate reductase (NADH): metF (DRB96_20020), metF (DRB96_29735).
  5-Amino-6-(1-D-ribitylamino)uracil <=> 5-Amino-5-(4-hydroxybenzyl)-6-(D-ribitylimino)-5,6-dihydrouracil. 5-Amino-6-(1-D-ribitylamino)uracil + L-Tyrosine + S-Adenosyl-L-methionine <=> 5-Amino-5-(4-hydroxybenzyl)-6-(D-ribitylimino)-5,6-dihydrouracil + Iminoglycine + L-Methionine + 5'-Deoxyadenosine (R12161, EC 2.5.1.147). Catalysed by FO synthase: fbiC (DRB96_39325).
  5-Amino-5-(4-hydroxybenzyl)-6-(D-ribitylimino)-5,6-dihydrouracil <=> 7,8-Didemethyl-8-hydroxy-5-deazariboflavin. 5-Amino-5-(4-hydroxybenzyl)-6-(D-ribitylimino)-5,6-dihydrouracil + S-Adenosyl-L-methionine <=> 7,8-Didemethyl-8-hydroxy-5-deazariboflavin + Ammonia + L-Methionine + 5'-Deoxyadenosine (R12162, EC 4.3.1.32). Catalysed by FO synthase: fbiC.
  (2S)-2-Phospholactate <=> (2S)-Lactyl-2-diphospho-5'-guanosine. (2S)-2-Phospholactate + GTP <=> (2S)-Lactyl-2-diphospho-5'-guanosine + Diphosphate (R09397, EC 2.7.7.68). Catalysed by 2-phospho-L-lactate/phosphoenolpyruvate guanylyltransferase: cofC (DRB96_23350).
  4-Phospho-L-aspartate <=> L-Aspartate 4-semialdehyde. L-Aspartate 4-semialdehyde + Orthophosphate + NADP+ <=> 4-Phospho-L-aspartate + NADPH + H+ (R02291, EC 1.2.1.11). Catalysed by aspartate-semialdehyde dehydrogenase: DRB96_13035.
  L-Ribulose 5-phosphate <=> D-Xylulose 5-phosphate (R05850, EC 5.1.3.4). Catalysed by L-ribulose-5-phosphate 4-epimerase: araD (DRB96_05585).
  3-Oxopropanoate <=> Acetyl-CoA. 3-Oxopropanoate + CoA + NAD+ <=> Acetyl-CoA + CO2 + NADH + H+ (R00705, EC 1.2.1.18, 1.2.1.27). Catalysed by malonate-semialdehyde dehydrogenase (acetylating) / methylmalonate-semialdehyde dehydrogenase: mmsA (DRB96_09635).
  3-Oxopropanoate <=> Acetyl-CoA. 3-Oxopropanoate + CoA + NADP+ <=> Acetyl-CoA + CO2 + NADPH + H+ (R00706, EC 1.2.1.18). Catalysed by malonate-semialdehyde dehydrogenase (acetylating) / methylmalonate-semialdehyde dehydrogenase: mmsA.
  (Z)-But-2-ene-1,2,3-tricarboxylate <=> (2S,3R)-3-Hydroxybutane-1,2,3-tricarboxylate. (2S,3R)-3-Hydroxybutane-1,2,3-tricarboxylate <=> (Z)-But-2-ene-1,2,3-tricarboxylate + H2O (R04425, EC 4.2.1.99). Catalysed by aconitate hydratase A / 2-methylisocitrate dehydratase: acnA.
  Acetaldehyde <=> Acetate. Acetaldehyde + NAD+ + H2O <=> Acetate + NADH + H+ (R00710, EC 1.2.1.3). Catalysed by aldehyde dehydrogenase (NAD+): DRB96_12865, DRB96_28465.
  Glycolate <=> Glyoxylate. Glycolate + Oxygen <=> Glyoxylate + Hydrogen peroxide (R00475, EC 1.1.3.15). Catalysed by glycolate dehydrogenase FAD-linked subunit: DRB96_10220.
  Glycolate <=> Glyoxylate. Glycolate + Acceptor <=> Glyoxylate + Reduced acceptor (R00476, EC 1.1.99.14). Catalysed by glycolate dehydrogenase FAD-linked subunit: DRB96_10220.
  Fumarate + Acetoacetate <=> 4-Fumarylacetoacetate. Acetoacetate + Fumarate <=> 4-Fumarylacetoacetate + H2O (R01364, EC 3.7.1.2). Catalysed by fumarylacetoacetase: fahA (DRB96_16670).
  Pyruvate <=> Phosphoenolpyruvate. ATP + Pyruvate <=> ADP + Phosphoenolpyruvate (R00200, EC 2.7.1.40). Catalysed by pyruvate kinase: pyk (DRB96_20545), pyk (DRB96_29985).
  Phosphoenolpyruvate <=> Enolpyruvoyl-2-diphospho-5'-guanosine. Phosphoenolpyruvate + GTP <=> Enolpyruvoyl-2-diphospho-5'-guanosine + Diphosphate (R12646, EC 2.7.7.105). Catalysed by 2-phospho-L-lactate/phosphoenolpyruvate guanylyltransferase: cofC.
  Pyruvate <=> Acetyl-CoA. Pyruvate + CoA + NAD+ <=> Acetyl-CoA + CO2 + NADH + H+ (R00209, EC 1.2.1.104). Catalysed by pyruvate dehydrogenase E1 component: aceE (DRB96_00620), aceE (DRB96_01480); dihydrolipoyl dehydrogenase: lpdA (DRB96_01465); pyruvate dehydrogenase E2 component (dihydrolipoyllysine-residue acetyltransferase): sucB (DRB96_01470).
  Pyruvate <=> Acetyl-CoA. Acetyl-CoA + Formate <=> CoA + Pyruvate (R00212, EC 2.3.1.54). Catalysed by formate C-acetyltransferase: pflB (DRB96_19795).
  Succinate semialdehyde <=> Succinate. Succinate semialdehyde + NAD+ + H2O <=> Succinate + NADH + H+ (R00713, EC 1.2.1.16). Catalysed by succinate-semialdehyde dehydrogenase / glutarate-semialdehyde dehydrogenase: gabD2.
  Succinate semialdehyde <=> Succinate. Succinate semialdehyde + NADP+ + H2O <=> Succinate + NADPH + H+ (R00714, EC 1.2.1.16, 1.2.1.79). Catalysed by succinate-semialdehyde dehydrogenase / glutarate-semialdehyde dehydrogenase: gabD2.
  L-Glutamate <=> L-Glutamine. 2 L-Glutamate + NADP+ <=> L-Glutamine + 2-Oxoglutarate + NADPH + H+ (R00114, EC 1.4.1.13). Catalysed by glutamate synthase (NADPH) small chain: gltD.
  2-Oxoglutarate <=> Succinyl-CoA. 2-Oxoglutarate + CoA + NAD+ <=> Succinyl-CoA + CO2 + NADH + H+ (R08549, EC 1.2.1.105). Catalysed by dihydrolipoyl dehydrogenase: lpdA; multifunctional 2-oxoglutarate metabolism enzyme: kgd (DRB96_20860).
  4-Aminobutanoate <=> Succinate semialdehyde. 4-Aminobutanoate + 2-Oxoglutarate <=> Succinate semialdehyde + L-Glutamate (R01648, EC 2.6.1.19). Catalysed by 4-aminobutyrate aminotransferase / (S)-3-amino-2-methylpropionate transaminase / 5-aminovalerate transaminase: gabT.
  (S)-4-Amino-5-oxopentanoate <=> 5-Aminolevulinate. 5-Aminolevulinate <=> (S)-4-Amino-5-oxopentanoate (R02272, EC 5.4.3.8). Catalysed by glutamate-1-semialdehyde 2,1-aminomutase: hemL (DRB96_06515).
  5-Aminolevulinate <=> Porphobilinogen. 2 5-Aminolevulinate <=> Porphobilinogen + 2 H2O (R00036, EC 4.2.1.24). Catalysed by porphobilinogen synthase: DRB96_18590.
  Hydroxymethylbilane <=> Uroporphyrinogen III. Hydroxymethylbilane <=> Uroporphyrinogen III + H2O (R03165, EC 4.2.1.75). Catalysed by uroporphyrinogen III methyltransferase / synthase: DRB96_18570.
  Uroporphyrinogen III <=> Precorrin 2. 2 S-Adenosyl-L-methionine + Uroporphyrinogen III <=> 2 S-Adenosyl-L-homocysteine + Precorrin 2 (R03194, EC 2.1.1.107). Catalysed by uroporphyrin-III C-methyltransferase / precorrin-2 dehydrogenase / sirohydrochlorin ferrochelatase: cobA (DRB96_09620); uroporphyrinogen III methyltransferase / synthase: DRB96_18570.
  Precorrin 2 <=> Sirohydrochlorin. Precorrin 2 + NAD+ <=> Sirohydrochlorin + NADH + H+ (R03947, EC 1.3.1.76). Catalysed by uroporphyrin-III C-methyltransferase / precorrin-2 dehydrogenase / sirohydrochlorin ferrochelatase: cobA.
  L-Serine <=> 5,10-Methylenetetrahydromethanopterin. L-Serine + 5,6,7,8-Tetrahydromethanopterin <=> 5,10-Methylenetetrahydromethanopterin + Glycine + H2O (R09099, EC 2.1.2.1). Catalysed by glycine hydroxymethyltransferase: DRB96_35685.
  Homogentisate <=> 4-Maleylacetoacetate. Homogentisate + Oxygen <=> 4-Maleylacetoacetate (R02519, EC 1.13.11.5). Catalysed by homogentisate 1,2-dioxygenase: DRB96_41725.
  S-(Hydroxymethyl)glutathione <=> S-Formylglutathione. S-(Hydroxymethyl)glutathione + NAD+ <=> S-Formylglutathione + NADH + H+ (R06983, EC 1.1.1.284). Catalysed by S-(hydroxymethyl)glutathione dehydrogenase / alcohol dehydrogenase: DRB96_30880.
  D-Gluconic acid <=> 6-Phospho-D-gluconate. ATP + D-Gluconic acid <=> ADP + 6-Phospho-D-gluconate (R01737, EC 2.7.1.12). Catalysed by gluconokinase: DRB96_40755.
  3-Oxopimeloyl-CoA <=> Glutaryl-CoA. 3-Oxopimeloyl-CoA + CoA <=> Glutaryl-CoA + Acetyl-CoA (R05586, EC 2.3.1.16). Catalysed by acetyl-CoA acyltransferase: DRB96_40615.
  Xanthine <=> Urate. Xanthine + NAD+ + H2O <=> Urate + NADH + H+ (R02103, EC 1.17.1.4). Catalysed by xanthine dehydrogenase large subunit: xdhB (DRB96_25925).
  Urate <=> 5-Hydroxyisourate. Urate + Oxygen + H2O <=> 5-Hydroxyisourate + Hydrogen peroxide (R02106, EC 1.7.3.3). Catalysed by urate oxidase: pucL (DRB96_08610), pucL (DRB96_22755).
  5-Hydroxyisourate <=> 5-Hydroxy-2-oxo-4-ureido-2,5-dihydro-1H-imidazole-5-carboxylate. 5-Hydroxyisourate + H2O <=> 5-Hydroxy-2-oxo-4-ureido-2,5-dihydro-1H-imidazole-5-carboxylate (R06601, EC 3.5.2.17). Catalysed by 5-hydroxyisourate hydrolase: uraH (DRB96_08605).
  (S)-Allantoin <=> Allantoate. (S)-Allantoin + H2O <=> Allantoate (R02425, EC 3.5.2.5). Catalysed by allantoinase: allB (DRB96_08685); allantoinase: puuE (DRB96_32270).
  Allantoate <=> (S)-Ureidoglycolate + Urea. Allantoate + H2O <=> (S)-Ureidoglycolate + Urea (R02422, EC 3.5.3.4). Catalysed by allantoicase: alc (DRB96_07335), alc (DRB96_08690).
  Urea <=> HCO3- + Ammonia. Urea + 2 H2O <=> HCO3- + 2 Ammonia (R13420, EC 3.5.1.5). Catalysed by urease subunit beta: DRB96_27360.
  Ammonia <=> L-Glutamine. ATP + L-Glutamate + Ammonia <=> ADP + Orthophosphate + L-Glutamine (R00253, EC 6.3.1.2). Catalysed by glutamine synthetase: glnA (DRB96_01505).
  (S)-Ureidoglycine <=> (S)-Ureidoglycolate. (S)-Ureidoglycine + H2O <=> (S)-Ureidoglycolate + Ammonia (R05554, EC 3.5.3.26). Catalysed by (S)-ureidoglycine aminohydrolase: DRB96_06085.
  1,3,7-Trimethyluric acid <=> 3,6,8-Trimethylallantoin. 1,3,7-Trimethyluric acid + Oxygen + 2 H2O <=> 3,6,8-Trimethylallantoin + CO2 + Hydrogen peroxide (R07981, EC 1.7.3.3). Catalysed by urate oxidase: pucL.
  Acrylic acid <=> Acrylamide. Acrylic acid + Ammonia <=> Acrylamide + H2O (R05551, EC 3.5.1.4). Catalysed by amidase: DRB96_31390.
  Anthranilate <=> Anthraniloyl-CoA. ATP + Anthranilate + CoA <=> AMP + Diphosphate + Anthraniloyl-CoA (R00982, EC 6.2.1.32). Catalysed by 2-aminobenzoate-CoA ligase: DRB96_41420.
  Thiosulfate <=> Sulfite. Thiosulfate + Cyanide ion <=> Sulfite + Thiocyanate (R01931, EC 2.8.1.1). Catalysed by thiosulfate/3-mercaptopyruvate sulfurtransferase: DRB96_23590.
  D-Glucose 1-phosphate <=> UDP-glucose. UTP + D-Glucose 1-phosphate <=> Diphosphate + UDP-glucose (R00289, EC 2.7.7.9). Catalysed by UTP--glucose-1-phosphate uridylyltransferase: galU (DRB96_24200).
  Ethanol <=> Acetaldehyde. Ethanol + NAD+ <=> Acetaldehyde + NADH + H+ (R00754, EC 1.1.1.1). Catalysed by S-(hydroxymethyl)glutathione dehydrogenase / alcohol dehydrogenase: DRB96_30880.
  D-Fructose 1-phosphate <=> Glycerone phosphate. D-Fructose 1-phosphate <=> Glycerone phosphate + D-Glyceraldehyde (R02568, EC 4.1.2.13). Catalysed by fructose-bisphosphate aldolase, class II: DRB96_09075.
  Butanoyl-CoA <=> Crotonoyl-CoA. Butanoyl-CoA + NADP+ <=> Crotonoyl-CoA + NADPH + H+ (R09738, EC 1.3.1.86). Catalysed by crotonyl-CoA reductase: ccrA (DRB96_25090).
  2-Deoxy-5-keto-D-gluconic acid <=> 2-Deoxy-5-keto-D-gluconic acid 6-phosphate. 2-Deoxy-5-keto-D-gluconic acid + ATP <=> 2-Deoxy-5-keto-D-gluconic acid 6-phosphate + ADP (R05661, EC 2.7.1.92). Catalysed by 5-dehydro-2-deoxygluconokinase: iolC (DRB96_05085).
  Cholesterol <=> Cholest-4-en-3-one. Cholesterol + Oxygen <=> Cholest-4-en-3-one + Hydrogen peroxide (R01459, EC 1.1.3.6). Catalysed by cholesterol oxidase: DRB96_01210.
  O-Phospho-L-homoserine <=> L-Threonine. O-Phospho-L-homoserine + H2O <=> L-Threonine + Orthophosphate (R01466, EC 4.2.3.1). Catalysed by threonine synthase: DRB96_04365.
  L-Threonine <=> Glycine. L-Threonine <=> Glycine + Acetaldehyde (R00751, EC 4.1.2.48). Catalysed by threonine aldolase: DRB96_23005.
  3,4-Dihydroxy-9,10-secoandrosta-1,3,5(10)-triene-9,17-dione <=> 3-Hydroxy-5,9,17-trioxo-4,5:9,10-disecoandrosta-1(10),2-dien-4-oate. 3,4-Dihydroxy-9,10-secoandrosta-1,3,5(10)-triene-9,17-dione + Oxygen <=> 3-Hydroxy-5,9,17-trioxo-4,5:9,10-disecoandrosta-1(10),2-dien-4-oate (R04597, EC 1.13.11.25). Catalysed by 3,4-dihydroxy-9,10-secoandrosta-1,3,5(10)-triene-9,17-dione 4,5-dioxygenase: DRB96_33815.
  3-[(3aS,4S,7aS)-7a-Methyl-1,5-dioxo-octahydro-1H-inden-4-yl]propanoate <=> 3-[(3aS,4S,7aS)-7a-Methyl-1,5-dioxo-octahydro-1H-inden-4-yl]propanoyl-CoA. ATP + 3-[(3aS,4S,7aS)-7a-Methyl-1,5-dioxo-octahydro-1H-inden-4-yl]propanoate + CoA <=> AMP + Diphosphate + 3-[(3aS,4S,7aS)-7a-Methyl-1,5-dioxo-octahydro-1H-inden-4-yl]propanoyl-CoA (R10769, EC 6.2.1.41). Catalysed by HIP---CoA ligase: DRB96_08880, DRB96_29005.
  meso-2,6-Diaminoheptanedioate <=> L-Lysine. meso-2,6-Diaminoheptanedioate <=> L-Lysine + CO2 (R00451, EC 4.1.1.20). Catalysed by diaminopimelate decarboxylase: DRB96_32115, lysA (DRB96_32315).
  3-Hydroxy-3-(4-methylpent-3-en-1-yl)glutaryl-CoA <=> 7-Methyl-3-oxo-6-octenoyl-CoA. 3-Hydroxy-3-(4-methylpent-3-en-1-yl)glutaryl-CoA <=> 7-Methyl-3-oxo-6-octenoyl-CoA + Acetate (R08090, EC 4.1.3.4). Catalysed by hydroxymethylglutaryl-CoA lyase: DRB96_22075.
  7-Methyl-3-oxo-6-octenoyl-CoA <=> 5-Methylhex-4-enoyl-CoA + Acetyl-CoA. 7-Methyl-3-oxo-6-octenoyl-CoA + CoA <=> 5-Methylhex-4-enoyl-CoA + Acetyl-CoA (R08091, EC 2.3.1.16). Catalysed by acetyl-CoA acyltransferase: DRB96_40615.
  5-Methyl-3-oxo-4-hexenoyl-CoA <=> 3-Methylcrotonyl-CoA. 5-Methyl-3-oxo-4-hexenoyl-CoA + CoA <=> 3-Methylcrotonyl-CoA + Acetyl-CoA (R08095, EC 2.3.1.16). Catalysed by acetyl-CoA acyltransferase: DRB96_40615.
  4-Hydroxyphenylglyoxylate <=> 4-Hydroxybenzaldehyde. 4-Hydroxyphenylglyoxylate <=> 4-Hydroxybenzaldehyde + CO2 (R02672, EC 4.1.1.7). Catalysed by benzoylformate decarboxylase: DRB96_12790.
  O-Phospho-L-serine <=> 3-Phosphonooxypyruvate. O-Phospho-L-serine + 2-Oxoglutarate <=> 3-Phosphonooxypyruvate + L-Glutamate (R04173, EC 2.6.1.52). Catalysed by phosphoserine aminotransferase: serC (DRB96_19650).
  2,3,4,5-Tetrahydrodipicolinate <=> N-Succinyl-2-L-amino-6-oxoheptanedioate. Succinyl-CoA + 2,3,4,5-Tetrahydrodipicolinate + H2O <=> CoA + N-Succinyl-2-L-amino-6-oxoheptanedioate (R04365, EC 2.3.1.117). Catalysed by 2,3,4,5-tetrahydropyridine-2,6-dicarboxylate N-succinyltransferase: dapD (DRB96_18785).
  N-Succinyl-LL-2,6-diaminoheptanedioate <=> N-Succinyl-2-L-amino-6-oxoheptanedioate. N-Succinyl-LL-2,6-diaminoheptanedioate + 2-Oxoglutarate <=> N-Succinyl-2-L-amino-6-oxoheptanedioate + L-Glutamate (R04475, EC 2.6.1.17). Catalysed by acetylornithine/N-succinyldiaminopimelate aminotransferase: DRB96_04550; N-succinyldiaminopimelate aminotransferase: DRB96_00405.
  Chloroacetaldehyde <=> Chloroacetic acid. Chloroacetaldehyde + NAD+ + H2O <=> Chloroacetic acid + NADH + H+ (R05286, EC 1.2.1.3). Catalysed by aldehyde dehydrogenase (NAD+): DRB96_12865, DRB96_28465.
  trans-3-Chloro-2-propene-1-ol <=> trans-3-Chloroallyl aldehyde. trans-3-Chloro-2-propene-1-ol + NAD+ <=> trans-3-Chloroallyl aldehyde + NADH + H+ (R05233, EC 1.1.1.1). Catalysed by S-(hydroxymethyl)glutathione dehydrogenase / alcohol dehydrogenase: DRB96_30880.
  trans-3-Chloroallyl aldehyde <=> trans-3-Chloroacrylic acid. trans-3-Chloroallyl aldehyde + H2O <=> trans-3-Chloroacrylic acid + 2 H+ (R05237, EC 1.2.1.3). Catalysed by aldehyde dehydrogenase (NAD+): DRB96_12865, DRB96_28465.
  cis-3-Chloro-2-propene-1-ol <=> cis-3-Chloroallyl aldehyde. cis-3-Chloro-2-propene-1-ol + NAD+ <=> cis-3-Chloroallyl aldehyde + NADH + H+ (R05234, EC 1.1.1.1). Catalysed by S-(hydroxymethyl)glutathione dehydrogenase / alcohol dehydrogenase: DRB96_30880.
  cis-3-Chloroallyl aldehyde <=> cis-3-Chloroacrylic acid. cis-3-Chloroallyl aldehyde + H2O <=> cis-3-Chloroacrylic acid + 2 H+ (R05238, EC 1.2.1.3). Catalysed by aldehyde dehydrogenase (NAD+): DRB96_12865, DRB96_28465.
  Benzoylacetyl-CoA <=> Benzoyl-CoA. Benzoylacetyl-CoA + CoA <=> Benzoyl-CoA + Acetyl-CoA (R05506, EC 2.3.1.16). Catalysed by acetyl-CoA acyltransferase: DRB96_40615.
  1-Hydroxymethylnaphthalene <=> 1-Naphthaldehyde. 1-Hydroxymethylnaphthalene + NAD+ <=> 1-Naphthaldehyde + NADH + H+ (R06917, EC 1.1.1.1). Catalysed by S-(hydroxymethyl)glutathione dehydrogenase / alcohol dehydrogenase: DRB96_30880.
  (2-Naphthyl)methanol <=> 2-Naphthaldehyde. (2-Naphthyl)methanol + NAD+ <=> 2-Naphthaldehyde + NADH + H+ (R06927, EC 1.1.1.1). Catalysed by S-(hydroxymethyl)glutathione dehydrogenase / alcohol dehydrogenase: DRB96_30880.
  2-Phenylacetamide <=> Phenylacetic acid. 2-Phenylacetamide + H2O <=> Phenylacetic acid + Ammonia (R02540, EC 3.5.1.4). Catalysed by amidase: DRB96_31390.
  alpha-Oxo-benzeneacetic acid <=> Benzaldehyde. alpha-Oxo-benzeneacetic acid <=> Benzaldehyde + CO2 (R01764, EC 4.1.1.7). Catalysed by benzoylformate decarboxylase: DRB96_12790.
  Benzamide <=> Benzoate. Benzamide + H2O <=> Benzoate + Ammonia (R05590, EC 3.5.1.4). Catalysed by amidase: DRB96_31390.
  Methanesulfonic acid <=> Sulfite. Methanesulfonic acid + Reduced FMN + Oxygen <=> FMN + Sulfite + H2O + Formaldehyde (R10206, EC 1.14.14.34, 1.14.14.5). Catalysed by FMN reductase: ssuE (DRB96_40795).
  2-Aminoethylphosphonate <=> Phosphonoacetaldehyde. 2-Aminoethylphosphonate + Oxygen + H2O <=> Phosphonoacetaldehyde + Ammonia + Hydrogen peroxide (R13389, EC 1.5.3.27). Catalysed by 2-(methylaminoethyl)phosphonate oxidase: DRB96_39370.
  3,24-Dioxocholest-4-en-26-oyl-CoA <=> 3-Oxochol-4-en-24-oyl-CoA. 3,24-Dioxocholest-4-en-26-oyl-CoA + CoA <=> 3-Oxochol-4-en-24-oyl-CoA + Propanoyl-CoA (R13467, EC 2.3.1.16). Catalysed by acetyl-CoA acyltransferase: DRB96_40615.
  3,22-Dioxochol-4-en-24-oyl-CoA <=> 3-Oxopregnene-20-carboxyl-CoA. 3,22-Dioxochol-4-en-24-oyl-CoA + CoA <=> 3-Oxopregnene-20-carboxyl-CoA + Acetyl-CoA (R13471, EC 2.3.1.16). Catalysed by acetyl-CoA acyltransferase: DRB96_40615.
  3-Oxo-4,17-pregnadiene-20-carboxyl-CoA <=> 17-Hydroxy-3-oxo-4-pregnene-20-carboxyl-CoA. 3-Oxo-4,17-pregnadiene-20-carboxyl-CoA + H2O <=> 17-Hydroxy-3-oxo-4-pregnene-20-carboxyl-CoA (R13473, EC 4.2.1.-). Catalysed by 3-oxo-4,17-pregnadiene-20-carboxyl-CoA hydratase beta subunit: DRB96_03845.
  (2E)-3-[(3aS,4S,5R,7aS)-5-Hydroxy-7a-methyl-1-oxooctahydro-1H-inden-4-yl]prop-2-enoyl-CoA <=> 3-[(3aS,4S,5R,7aS)-5-Hydroxy-7a-methyl-1-oxooctahydro-1H-inden-4-yl]-3-hydroxypropanoyl-CoA. (2E)-3-[(3aS,4S,5R,7aS)-5-Hydroxy-7a-methyl-1-oxooctahydro-1H-inden-4-yl]prop-2-enoyl-CoA + H2O <=> 3-[(3aS,4S,5R,7aS)-5-Hydroxy-7a-methyl-1-oxooctahydro-1H-inden-4-yl]-3-hydroxypropanoyl-CoA (R13477, EC 4.2.1.-). Catalysed by enoyl-CoA hydratase: DRB96_38210.
  3-[(3aS,4S,5R,7aS)-5-Hydroxy-7a-methyl-1-oxooctahydro-1H-inden-4-yl]-3-oxopropanoyl-CoA <=> (3aS,4S,5R,7aS)-5-Hydroxy-7a-methyl-1-oxooctahydro-1H-indene-4-carboxyl-CoA + Acetyl-CoA. 3-[(3aS,4S,5R,7aS)-5-Hydroxy-7a-methyl-1-oxooctahydro-1H-inden-4-yl]-3-oxopropanoyl-CoA + CoA <=> (3aS,4S,5R,7aS)-5-Hydroxy-7a-methyl-1-oxooctahydro-1H-indene-4-carboxyl-CoA + Acetyl-CoA (R13479, EC 2.3.1.16). Catalysed by acetyl-CoA acyltransferase: DRB96_40615.
  (3R)-2-(2-carboxyethyl)-3-methyl-6-oxocyclohex-1-ene-1-carboxyl-CoA <=> 9-Carboxy-6-methyl-3,7-dioxononanoyl-CoA. (3R)-2-(2-carboxyethyl)-3-methyl-6-oxocyclohex-1-ene-1-carboxyl-CoA + H2O <=> 9-Carboxy-6-methyl-3,7-dioxononanoyl-CoA (R13482, EC 4.1.-.-). Catalysed by COCHEA-CoA hydrolase alpha subunit: DRB96_08765.
  9-Carboxy-6-methyl-3,7-dioxononanoyl-CoA <=> 7-Carboxy-4-methyl-5-oxoheptanoyl-CoA. 9-Carboxy-6-methyl-3,7-dioxononanoyl-CoA + CoA <=> 7-Carboxy-4-methyl-5-oxoheptanoyl-CoA + Acetyl-CoA (R13483, EC 2.3.1.16). Catalysed by acetyl-CoA acyltransferase: DRB96_40615.

Other genes on the map:
  DRB96_08815: acyl-CoA dehydrogenase [K28230; EC 1.3.99.-]

Modules complete in this genome:
  Pentose phosphate pathway, non-oxidative phase, fructose-6P => ribose-5P (M00007)
  Assimilatory sulfate reduction, sulfate => H2S (M00176)
  Dissimilatory nitrate reduction, nitrate => ammonia (M00530)
